One subsystem of GCA_002925905.1 (dienerlab/2026_strain_course), a genome-scale metabolic model of an organism or community that the file does not name: 8 reactions and 26 genes.

- H+ + H2CO3 <-> H2O + CO2 in the cytosol. carbonate hydro-lyase (carbon-dioxide-forming) (EC 4.2.1.1), encoded by PRDB01000009_1_100 and PRDB01000009_1_90 and (PRDB01000009_1_94 or PRDB01000009_1_99).
- NADP + CoA + 3-Oxopropanoate <-> H+ + NADPH + Malonyl-CoA in the cytosol. 3-oxopropanoate:NADP+ oxidoreductase (CoA-malonylating) (EC 1.2.1.18), encoded by PRDB01000001_1_1227 or PRDB01000001_1_718 or PRDB01000001_1_760 or PRDB01000001_1_880 or PRDB01000002_1_49 or PRDB01000002_1_536 or PRDB01000005_1_69 or PRDB01000006_1_224 or PRDB01000008_1_181 or PRDB01000011_1_191.
- 3-Hydroxypropanoyl-CoA <-> H2O + Acrylyl-CoA in the cytosol. 3-Hydroxypropionyl-CoA hydro-lyase (EC 4.2.1.17), encoded by PRDB01000001_1_455 or PRDB01000007_1_8 or PRDB01000007_1_9 or PRDB01000009_1_36.
- NADPH + Acrylyl-CoA -> NADP + Propionyl-CoA in the cytosol. propanoyl-CoA:NADP+ 2-oxidoreductase (EC 1.3.1.84), encoded by PRDB01000004_1_300.
- Acetyl-CoA + carboxybiotin -> Malonyl-CoA + BIOT in the cytosol. Acetyl-CoA carbon-dioxide ligase (EC 2.1.3.15), encoded by PRDB01000001_1_1166 and PRDB01000009_1_53.
- H+ + NADPH + 3-Oxopropanoate -> NADP + Hydracrylic acid in the cytosol. 3-hydroxypropionate:NADP+ oxidoreductase (EC 1.1.1.298), encoded by PRDB01000006_1_177 or PRDB01000008_1_190 or PRDB01000011_1_177.
- ATP + H2CO3 + Holo-[carboxylase] -> Phosphate + H+ + ADP + Carboxybiotin-carboxyl-carrier protein in the cytosol. biotin-carboxyl-carrier-protein:carbon-dioxide ligase (ADP-forming) (EC 6.3.4.14), encoded by PRDB01000004_1_304 or PRDB01000007_1_177.
- Acetyl-CoA + Carboxybiotin-carboxyl-carrier protein -> Malonyl-CoA + Holo-[carboxylase] in the cytosol. Acetyl-CoA:carbon-dioxide ligase (ADP-forming) (EC 2.1.3.15), encoded by PRDB01000001_1_1166 and PRDB01000009_1_53.

Subsystem: glyoxylate assimilation